272831.7 (emmamglass/PATHGENN): Retinol metabolism
Organism: Neisseria meningitidis FAM18
3 reactions and 5 genes.
The model file names no subsystems; reactions are grouped by the subsystem or pathway that their identifiers have in BiGG, VMH, KEGG or MetaCyc, so a group may be only a fragment of its pathway.
Identifiers like evi:Echvi_3364 are KEGG genes, often of other species, which seem to stand in for this genome's matching genes.

- 9-cis-Retinol + NADP <-> 9-cis-Retinal + NADPH + H+ in the cytosol. rxn11894 (EC 1.1.1.-), encoded by evi:Echvi_3364.
- Retinol + NADP <-> Retinal + NADPH + H+ in the cytosol. Retinol: Nadp+ Oxidoreductase (EC 1.1.1.-, 1.1.1.300), encoded by evi:Echvi_3364.
- NAD + Retinol <-> NADH + H+ + Retinal in the cytosol. Retinol Dehydrogenase (EC 1.1.1.1, 1.1.1.105), encoded by nmc:NMC0486 or nme:NMB1304 or std:SPPN_10495 or halr:EFA46_010005.

Genes: evi:Echvi_3364, nmc:NMC0486, nme:NMB1304, std:SPPN_10495, halr:EFA46_010005